Murein Recycling in an organism or community that the file does not name
Subsystem of NT5006 (franciscozorrilla/melanie_screen_GEMs), a genome-scale metabolic model of an organism or community that the file does not name. It holds 23 reactions and 7 genes.
The model file names no subsystems; reactions are grouped by the subsystem or pathway that their identifiers have in BiGG, VMH, KEGG or MetaCyc, so a group may be only a fragment of its pathway.

reaction | equation | compartment | EC | gene rule | PMID
MDDEP2pp: Murein D,D-endopeptidase (murein3px4p) (periplasm) | H2O + Two disacharide linked murein units, tripeptide crosslinked tetrapeptide (A2pm->D-ala) (middle of chain) → Two linked disacharide tetrapeptide and tripeptide murein units (uncrosslinked, middle of chain) | periplasm | - | - | -
MLTGY2pp: Murein lytic transglycosylase (murein4p3p) (periplasm) | Two linked disacharide tetrapeptide and tripeptide murein units (uncrosslinked, middle of chain) → N-Acetyl-D-glucosamine(anhydrous)N-Acetylmuramyl-tripeptide + N-Acetyl-D-glucosamine(anhydrous)N-Acetylmuramyl-tetrapeptide | periplasm | - | - | -
AGM3PApp: N-Acetyl-D-glucosamine(anhydrous)N-Acetylmuramyl-tripeptide amidase (periplasm) | N-Acetyl-D-glucosamine(anhydrous)N-Acetylmuramyl-tripeptide + H2O → L-alanine-D-glutamate-meso-2,6-diaminoheptanedioate + N-Acetyl-D-glucosamine(anhydrous)N-Acetylmuramic acid | periplasm | - | - | -
3PEPTabcpp: Tripeptide (LalaDgluMdap) transport via ABC system (periplasm) | ATP [cytosol] + H2O [cytosol] + L-alanine-D-glutamate-meso-2,6-diaminoheptanedioate [periplasm] → L-alanine-D-glutamate-meso-2,6-diaminoheptanedioate [cytosol] + ADP [cytosol] + H+ [cytosol] + Phosphate [cytosol] | several | - | (NZ_CP068170_1_1859 and NZ_CP068170_1_1860) or (NZ_CP068170_1_1859 and NZ_CP068170_1_1860 and NZ_CP068170_1_1862) | -
LADGMDH: L-alanyl-gamma-D-glutamyl-meso-diaminopimelate hydrolase | L-alanine-D-glutamate-meso-2,6-diaminoheptanedioate + H2O → Meso-2,6-Diaminoheptanedioate + L-alanine-D-glutamate | cytosol | - | - | -
ALAGLUE: L-alanyl-gamma-glutamate epimerase | L-alanine-D-glutamate ⇌ L-alanine-L-glutamate | cytosol | 5.1.1.20 | - | -
LALGP: L-alanyl-gamma-L-glutamate peptidase | L-alanine-L-glutamate + H2O → L-Alanine + L-Glutamate | cytosol | 3.4.13.18 | NZ_CP068170_1_2029 | -
UM3PL: UDP-N-acetylmuramate:L-alanyl-gamma-D-glutamyl-meso-diaminopimelate ligase | L-alanine-D-glutamate-meso-2,6-diaminoheptanedioate + ATP + UDP-N-acetylmuramate → ADP + H+ + Phosphate + UDP-N-acetylmuramoyl-L-alanyl-D-gamma-glutamyl-meso-2,6-diaminopimelate | cytosol | - | - | -
AGMt2pp: GlcNAc-anhMurNAc transport in via proton symport (periplasm) | N-Acetyl-D-glucosamine(anhydrous)N-Acetylmuramic acid [periplasm] + H+ [periplasm] → N-Acetyl-D-glucosamine(anhydrous)N-Acetylmuramic acid [cytosol] + H+ [cytosol] | several | - | - | -
AGMH: N-Acetyl-D-glucosamine(anhydrous)N-Acetylmuramyl beta -1,4-N-acetylglucosaminidase | N-Acetyl-D-glucosamine(anhydrous)N-Acetylmuramic acid + H2O → N-Acetyl-D-glucosamine + 1,6-anhydrous-N-Acetylmuramate | cytosol | - | NZ_CP068170_1_1173 or NZ_CP068170_1_2813 | -
ACGAMK: N-acetylglucosamine kinase | N-Acetyl-D-glucosamine + ATP → N-Acetyl-D-glucosamine 6-phosphate + ADP + H+ | cytosol | 2.7.1.59 | - | -
ANHMK: 1,6-anhydrous-N-Acetylmuramate kinase | 1,6-anhydrous-N-Acetylmuramate + ATP + H2O → N-acetylmuramate 6-phosphate + ADP + H+ | cytosol | - | - | -
AGM3Pt2pp: GlcNAc-anhMurNAc tripeptide transport in via proton symport (periplasm) | N-Acetyl-D-glucosamine(anhydrous)N-Acetylmuramyl-tripeptide [periplasm] + H+ [periplasm] → N-Acetyl-D-glucosamine(anhydrous)N-Acetylmuramyl-tripeptide [cytosol] + H+ [cytosol] | several | - | - | -
AGM3PH: N-Acetyl-D-glucosamine(anhydrous)N-Acetylmuramyl-tripeptide beta -1,4-N-acetylglucosaminidase | N-Acetyl-D-glucosamine(anhydrous)N-Acetylmuramyl-tripeptide + H2O → N-Acetyl-D-glucosamine + 1,6-anhydrous-N-Acetylmuramyl-tripeptide | cytosol | - | NZ_CP068170_1_1173 or NZ_CP068170_1_2813 | -
AM3PA: Anhydrous-N-Acetylmuramyl-tripeptide amidase | 1,6-anhydrous-N-Acetylmuramyl-tripeptide + H2O → L-alanine-D-glutamate-meso-2,6-diaminoheptanedioate + 1,6-anhydrous-N-Acetylmuramate | cytosol | - | - | -
AGM4PApp: N-Acetyl-D-glucosamine(anhydrous)N-Acetylmuramyl-tetrapeptide amidase (periplasm) | N-Acetyl-D-glucosamine(anhydrous)N-Acetylmuramyl-tetrapeptide + H2O → L-alanine-D-glutamate-meso-2,6-diaminoheptanedioate-D-alanine + N-Acetyl-D-glucosamine(anhydrous)N-Acetylmuramic acid | periplasm | - | - | -
4PEPTabcpp: Tetrapeptide (LalaDgluMdapDala) transport via ABC system (periplasm) | ATP [cytosol] + H2O [cytosol] + L-alanine-D-glutamate-meso-2,6-diaminoheptanedioate-D-alanine [periplasm] → L-alanine-D-glutamate-meso-2,6-diaminoheptanedioate-D-alanine [cytosol] + ADP [cytosol] + H+ [cytosol] + Phosphate [cytosol] | several | - | (NZ_CP068170_1_1859 and NZ_CP068170_1_1860) or (NZ_CP068170_1_1859 and NZ_CP068170_1_1860 and NZ_CP068170_1_1862) | -
UM4PL: UDP-N-acetylmuramate:L-alanyl-gamma-D-glutamyl-meso-diaminopimelate-D-alanine ligase | L-alanine-D-glutamate-meso-2,6-diaminoheptanedioate-D-alanine + ATP + UDP-N-acetylmuramate → ADP + H+ + Phosphate + UDP-N-acetylmuramoyl-L-alanyl-D-gamma-glutamyl-meso-2,6-diaminopimelate-D-alanine | cytosol | - | - | -
UM4PCP: UDP-N-acetylmuramoyl-L-alanyl-D-gamma-glutamyl-meso-2,6-diaminopimelate-D-alanine L,D-carboxypeptidase | H2O + UDP-N-acetylmuramoyl-L-alanyl-D-gamma-glutamyl-meso-2,6-diaminopimelate-D-alanine → D-Alanine + UDP-N-acetylmuramoyl-L-alanyl-D-gamma-glutamyl-meso-2,6-diaminopimelate | cytosol | - | - | -
AGM4Pt2pp: GlcNAc-anhMurNAc tetrapeptide transport in via proton symport (periplasm) | N-Acetyl-D-glucosamine(anhydrous)N-Acetylmuramyl-tetrapeptide [periplasm] + H+ [periplasm] → N-Acetyl-D-glucosamine(anhydrous)N-Acetylmuramyl-tetrapeptide [cytosol] + H+ [cytosol] | several | - | - | -
AGM4PH: N-Acetyl-D-glucosamine(anhydrous)N-Acetylmuramyl-tetrapeptide beta -1,4-N-acetylglucosaminidase | N-Acetyl-D-glucosamine(anhydrous)N-Acetylmuramyl-tetrapeptide + H2O → N-Acetyl-D-glucosamine + 1,6-anhydrous-N-Acetylmuramyl-tetrapeptide | cytosol | - | NZ_CP068170_1_1173 or NZ_CP068170_1_2813 | -
AM4PA: Anhydrous-N-Acetylmuramyl-tetrapeptide amidase | 1,6-anhydrous-N-Acetylmuramyl-tetrapeptide + H2O → L-alanine-D-glutamate-meso-2,6-diaminoheptanedioate-D-alanine + 1,6-anhydrous-N-Acetylmuramate | cytosol | - | - | -
MLDEP2pp: Murein L,D-endopeptidase (murein5px3p) (periplasm) | H2O + Two disacharide linked murein units, pentapeptide corsslinked tripeptide (A2pm->A2pm) (middle of chain) → Two linked disacharide pentapeptide and tripeptide murein units (uncrosslinked, middle of chain) | periplasm | - | NZ_CP068170_1_1008 | -